A KEGG organism pathway
Organism: Streptococcus pyogenes M1 GAS (serotype M1) (Prokaryotes > Bacteria > Bacilli > Streptococcus)
Projected from a reference pathway through KEGG orthologs, so not all of it need apply to this organism.

[Reactions]
  trans-3-Chloro-2-propene-1-ol => trans-3-Chloroallyl aldehyde. trans-3-Chloro-2-propene-1-ol + NAD+ <=> trans-3-Chloroallyl aldehyde + NADH + H+ (R05233, EC 1.1.1.1). Catalysed by alcohol dehydrogenase, propanol-preferring: adhA (SPy_0044).
  cis-3-Chloro-2-propene-1-ol => cis-3-Chloroallyl aldehyde. cis-3-Chloro-2-propene-1-ol + NAD+ <=> cis-3-Chloroallyl aldehyde + NADH + H+ (R05234, EC 1.1.1.1). Catalysed by alcohol dehydrogenase, propanol-preferring: adhA.

Name of this pathway: Chloroalkane and chloroalkene degradation - Streptococcus pyogenes M1 GAS (serotype M1)
KEGG pathway spy00625
Class: Metabolism > Xenobiotics biodegradation and metabolism
